Lactobacillus plantarum strain RI-405 (Tjmoutinho/Lactobacillus): genome-scale metabolic model of Lactiplantibacillus plantarum
File 1590.363.xml in the GitHub repository Tjmoutinho/Lactobacillus.

The model has 1119 reactions, 1158 metabolites and 659 genes. Metabolites by compartment: cytosol 1055, extracellular 103.
The model file names no subsystems; reactions are grouped by the subsystem or pathway that their identifiers have in BiGG, VMH, KEGG or MetaCyc, so a group may be only a fragment of its pathway.

Subsystems (reactions, genes):
- Reactions with no subsystem: 291, 248
- Transport: 108, 114
- Exchange and demand reactions: 104, 0
- Purine metabolism: 46, 39
- Pyrimidine metabolism: 42, 40
- Glycolysis / Gluconeogenesis: 22, 42
- Arginine and proline metabolism: 21, 17
- Glycine, serine and threonine metabolism: 21, 28
- Fatty acid biosynthesis: 18, 5
- Cysteine and methionine metabolism: 17, 18
- Porphyrin and chlorophyll metabolism: 17, 4
- Galactose metabolism: 16, 19
- Phenylalanine, tyrosine and tryptophan biosynthesis: 16, 15
- Histidine metabolism: 15, 15
- Alanine, aspartate and glutamate metabolism: 14, 20
- Amino sugar and nucleotide sugar metabolism: 14, 17
- Pentose phosphate pathway: 13, 18
- Pentose and glucuronate interconversions: 12, 17
- Pantothenate and CoA biosynthesis: 11, 7
- One carbon pool by folate: 11, 7
- Folate biosynthesis: 10, 8
- Starch and sucrose metabolism: 10, 15
- Glycerophospholipid metabolism: 10, 10
- Terpenoid backbone biosynthesis: 9, 13
- Pyruvate metabolism: 9, 16
- Propanoate metabolism: 8, 13
- Riboflavin metabolism: 8, 6
- Thiamine metabolism: 8, 7
- Glyoxylate and dicarboxylate metabolism: 8, 9
- Nicotinate and nicotinamide metabolism: 8, 9
- Peptidoglycan biosynthesis: 7, 5
- Lysine biosynthesis: 7, 4
- Vitamin B6 metabolism: 7, 4
- Fructose and mannose metabolism: 7, 8
- Naphthalene degradation: 7, 6
- Ubiquinone and other terpenoid-quinone biosynthesis: 7, 8
- Primary bile acid biosynthesis: 6, 6
- Anthocyanin biosynthesis: 6, 1
- Glutathione metabolism: 5, 5
- Sphingolipid metabolism: 5, 4
- beta-Alanine metabolism: 4, 4
- Atrazine degradation: 4, 3
- Retinol metabolism: 4, 6
- Carbon fixation in photosynthetic organisms: 4, 6
- Glycerolipid metabolism: 4, 9
- Methane metabolism: 3, 6
- Phenylalanine metabolism: 3, 4
- Phosphonate and phosphinate metabolism: 3, 3
- Taurine and hypotaurine metabolism: 3, 5
- Geraniol degradation: 3, 1
- Steroid biosynthesis: 3, 1
- Lysine degradation: 3, 2
- Aminobenzoate degradation: 3, 2
- Valine, leucine and isoleucine degradation: 3, 1
- superpathway of chorismate metabolism: 3, 2
- Streptomycin biosynthesis: 3, 4
- Drug metabolism - cytochrome P450: 3, 5
- Tryptophan metabolism: 3, 2
- D-Glutamine and D-glutamate metabolism: 3, 3
- Limonene and pinene degradation: 2, 1
- Inositol phosphate metabolism: 2, 1
- Arachidonic acid metabolism: 2, 1
- Ether lipid metabolism: 2, 1
- Polycyclic aromatic hydrocarbon degradation: 2, 1
- Chloroalkane and chloroalkene degradation: 2, 5
- Fatty Acid Degradation: 2, 5
- D-Alanine metabolism: 2, 2
- Carotenoid biosynthesis: 2, 2
- Glycosphingolipid biosynthesis - ganglio series: 2, 2
- Benzoate degradation: 2, 2
- Zeatin biosynthesis: 2, 1
- Drug metabolism - other enzymes: 2, 2
- Tyrosine metabolism: 2, 8
- Biosynthesis of siderophore group nonribosomal peptides: 1, 1
- S-adenosyl-L-methionine cycle I: 1, 1
- superpathway of purines degradation in plants: 1, 1
- homospermidine biosynthesis: 1, 1
- (aminomethyl)phosphonate degradation: 1, 1
- Tropane, piperidine and pyridine alkaloid biosynthesis: 1, 1
- 2-deoxy-D-glucose 6-phosphate degradation: 1, 1
- pyruvate fermentation to opines: 1, 1
- L-proline biosynthesis II (from arginine): 1, 4
- poly(ribitol phosphate) wall teichoic acid biosynthesis I (B. subtilis): 1, 2
- fructan biosynthesis: 1, 2
- glycerol degradation I: 1, 6
- citrate lyase activation: 1, 1
- Clavulanic acid biosynthesis: 1, 2
- Synthesis and degradation of ketone bodies: 1, 1
- Lipoic acid metabolism: 1, 2
- succinoglycan biosynthesis: 1, 2
- Flavone and flavonol biosynthesis: 1, 3
- Butanoate metabolism: 1, 1
- rubber biosynthesis: 1, 1
- Nitrogen metabolism: 1, 1
- sophoraflavanone G biosynthesis: 1, 1
- galactitol degradation: 1, 1
- glycerol degradation V: 1, 4
- heterolactic fermentation: 1, 2
- ATP biosynthesis: 1, 4
- Citrate cycle (TCA cycle): 1, 1
- Lipopolysaccharide biosynthesis: 1, 1
- superpathway of methylglyoxal degradation: 1, 2
- aerobic respiration I (cytochrome c): 1, 1
- dibenzothiophene desulfurization: 1, 3
- lactose degradation II: 1, 1
- Cyanoamino acid metabolism: 1, 1
- ophiobolin F biosynthesis: 1, 3
- Metabolism of xenobiotics by cytochrome P450: 1, 5
- Ascorbate and aldarate metabolism: 1, 1
- L-methionine salvage from L-homocysteine: 1, 1
- L-lysine biosynthesis V: 1, 1
- Sesquiterpenoid and triterpenoid biosynthesis: 1, 1
- Styrene degradation: 1, 1
- C5-Branched dibasic acid metabolism: 1, 1
- sedoheptulose bisphosphate bypass: 1, 3
- pentose phosphate pathway (oxidative branch) I: 1, 1
- superpathway of pentose and pentitol degradation: 1, 1
- superpathway of ergosterol biosynthesis I: 1, 0
- enterobacterial common antigen biosynthesis: 1, 0
- L-isoleucine degradation I: 1, 0
- L-leucine degradation I: 1, 0

Biomass reaction GramPositiveBiomass auto biomass: 41.2914 ATP + 0.00793966 NAD + 0.00793966 NADP + 0.00793966 CoA + 0.00793966 FAD + 0.00793966 Pyridoxal phosphate + 0.00793966 S-Adenosyl-L-methionine + 0.261005 L-Glutamate + 0.00793966 Heme + 0.00793966 Mn2+ + 0.409331 Glycine + 0.00793966 Zn2+ + 0.267561 L-Alanine + 0.0424026 GTP + 0.323695 L-Lysine + 0.148326 L-Aspartate + 0.00793966 GSH + 0.00793966 Sulfate + 0.193398 L-Arginine + 0.0261242 CTP + 0.261005 L-Glutamine + 0.216753 L-Serine + 0.00793966 TPP + 0.00793966 Cu2+ + 0.113498 L-Methionine + 0.0282247 UTP + 0.00793966 Ca2+ + 0.0544956 L-Tryptophan + 0.176189 L-Phenylalanine + 41.257 H+ + 0.11104 L-Tyrosine + 0.056954 L-Cysteine + 0.00793966 Tetrahydrofolate + 0.00793966 Cl- + 0.34746 L-Leucine + 0.014964 dATP + 0.00793966 Putrescine + 0.0819482 L-Histidine + 0.161028 L-Proline + 0.148326 L-Asparagine + 0.00793966 Co2+ + 0.307716 L-Valine + 0.186842 L-Threonine + 0.00793966 Calomide + 0.00793966 10-Formyltetrahydrofolate + 0.00793966 K+ + 0.00793966 Riboflavin + 0.011911 dGTP + 0.00793966 Mg + 0.00793966 Spermidine + 0.270429 L-Isoleucine + 0.00793966 5-Methyltetrahydrofolate + 0.011911 dCTP + 0.014964 TTP + 0.00793966 Siroheme + 0.00180606 Bactoprenyl diphosphate + 0.00793966 Fe2+ + 0.00793966 fe3 + 0.00180606 tcam + 0.00793966 ACP + 0.00793966 2-Demethylmenaquinone 8 + 0.00793966 Menaquinone 8 + 0.00858713 phosphatidylethanolamine dioctadecanoyl + 0.00858713 Phosphatidylglycerol dioctadecanoyl + 0.00793966 Ubiquinone-8 + 0.00180606 Peptidoglycan polymer (n subunits) + 0.00180606 glycerol teichoic acid (n=45), linked, unsubstituted + 0.00180606 glycerol teichoic acid (n=45), linked, D-ala substituted + 0.00180606 glycerol teichoic acid (n=45), linked, glucose substituted + 0.00858713 Diisoheptadecanoylphosphatidylethanolamine + 0.00858713 Dianteisoheptadecanoylphosphatidylethanolamine + 0.00858713 Diisoheptadecanoylphosphatidylglycerol + 0.00858713 Dianteisoheptadecanoylphosphatidylglycerol + 0.00180606 Stearoyllipoteichoic acid (n=24), linked, unsubstituted + 0.00180606 Isoheptadecanoyllipoteichoic acid (n=24), linked, unsubstituted + 0.00180606 Anteisoheptadecanoyllipoteichoic acid (n=24), linked, unsubstituted + 0.00180606 Stearoyllipoteichoic acid (n=24), linked, glucose substituted + 0.00180606 Isoheptadecanoyllipoteichoic acid (n=24), linked, glucose substituted + 0.00180606 Anteisoheptadecanoyllipoteichoic acid (n=24), linked, glucose substituted + 0.00180606 Stearoyllipoteichoic acid (n=24), linked, N-acetyl-D-glucosamine + 0.00180606 Isoheptadecanoyllipoteichoic acid (n=24), linked, N-acetyl-D-glucosamine + 0.00180606 Anteisoheptadecanoyllipoteichoic acid (n=24), linked, N-acetyl-D-glucosamine + 0.00180606 Stearoyllipoteichoic acid (n=24), linked, D-alanine substituted + 0.00180606 Isoheptadecanoyllipoteichoic acid (n=24), linked, D-alanine substituted + 0.00180606 Anteisoheptadecanoyllipoteichoic acid (n=24), linked, D-alanine substituted + 0.00858713 Stearoylcardiolipin (B. subtilis) + 0.00858713 Isoheptadecanoylcardiolipin (B. subtilis) + 0.00858713 Anteisoheptadecanoylcardiolipin (B. subtilis) + Protein biosynthesis + DNA replication + RNA transcription => 45.354 H2O + 41.257 ADP + 41.2491 Phosphate + 0.184896 PPi + 0.00793966 Dimethylbenzimidazole + 0.00793966 Cobinamide + Biomass + 0.00793966 apo-ACP + 0.00722423 Peptidoglycan polymer (n-1 subunits)